Arachidonic acid metabolism in Anaeromyxobacter dehalogenans (strain 2CP-1 / ATCC BAA-258)
Subsystem of Path2Models BMID000000140385, a genome-scale metabolic model of Anaeromyxobacter dehalogenans (strain 2CP-1 / ATCC BAA-258). It holds 2 reactions and 3 genes.
The model assigns no subsystems; reactions are grouped by the KEGG pathway of their KEGG reaction, so a group may be only a fragment of its pathway. Arrows are two-way because the pipeline did not curate directions.

1. (5-Glutamyl)-peptide:amino-acid 5-glutamyltransferase, EC 2.3.2.2
   H(+) + an L-amino acid + leukotriene C4 ⇌ 5-L-glutamyl amino acid + leukotriene D4  (intracellular)
   Genes: A2cp1_4100 or MetaCyc_GH35_4156_MONOMER
   KEGG R03867

2. R05055, EC 2.3.2.-, 2.3.2.2, 3.4.13.19, 3.4.14.6
   H2O + leukotriene D4 ⇌ leukotriene E4(1-) + glycine  (intracellular)
   Genes: MetaCyc_GH35_4013_MONOMER
   KEGG R05055

Genes: A2cp1_4100, MetaCyc_GH35_4156_MONOMER, MetaCyc_GH35_4013_MONOMER